Pathway: Bacterial chemotaxis - Chromobacterium phragmitis IIBBL 112-1
KEGG pathway chri02030
Organism: Chromobacterium phragmitis IIBBL 112-1 (Prokaryotes > Bacteria > Betaproteobacteria > Chromobacterium)
Genes are placed on KEGG's reference pathway by orthology. The organism may not use every step.
Class: Cellular Processes > Cell motility

Chemotaxis is the process by which cells sense chemical gradients in their environment and then move towards more favorable conditions. In chemotaxis, events at the receptors control autophosphorylation of the CheA histidine kinase, and the phosphohistidine is the substrate for the response regulator CheY, which catalyzes the transfer of the phosphoryl group to a conserved aspartate. The resulting CheY-P can interact with the switch mechanism in the motor. This interaction causes a change in behavior, such as in direction or speed of rotation of flagella.

Interactions and regulation (reference wiring, genes placed by orthology)
DK842_02155 [cheA] group (DK842_02155 [cheA], DK842_02195 [cheA], DK842_12605 [cheA], DK842_21005 [cheA]) activates DK842_02160 [cheY] group (DK842_02160 [cheY], DK842_02185 [cheY], DK842_21215 [cheY], DK842_12615 [cheY]), DK842_00615 [cheB] group (DK842_00615 [cheB], DK842_02135 [cheB], DK842_21000 [cheB], DK842_12580 [cheB]) and DK842_02175 [cheV]/DK842_02180 [cheV]/DK842_22210 [cheV] by phosphorylation.
DK842_00615 [cheB] group activates and inhibits DK842_01470 [mcp] group (DK842_01470 [mcp], DK842_01290 [mcp], DK842_14200 [mcp], DK842_05760 [mcp], DK842_14345 [mcp], DK842_10140 [mcp], DK842_14660 [mcp], DK842_06150 [mcp], DK842_10595 [mcp], DK842_10600 [mcp], DK842_02145 [mcp], DK842_19480 [mcp], DK842_15525 [mcp], DK842_15645 [mcp], DK842_15745 [mcp], DK842_15830 [mcp], DK842_20195 [mcp], DK842_03320 [mcp], DK842_20680 [mcp], DK842_07920 [mcp], DK842_16430 [mcp], DK842_08015 [mcp], DK842_16675 [mcp], DK842_21065 [mcp], DK842_21100 [mcp], DK842_12590 [mcp], DK842_12600 [mcp], DK842_12945 [mcp], DK842_17320 [mcp], DK842_21745 [mcp], DK842_04755 [mcp], DK842_04760 [mcp], DK842_04880 [mcp], DK842_09195 [mcp], DK842_05000 [mcp], DK842_09845 [mcp], DK842_08050 [tsr]) by demethylation.
DK842_01470 [mcp] group activates the complex of DK842_02150 [cheW]/DK842_21020 [cheW]/DK842_12595 [cheW] + DK842_02155 [cheA] group.
DK842_02160 [cheY] group acts indirectly on the complex of fliN/DK842_00560 [fliN] + DK842_00565 [fliM]/DK842_22040 [fliM] + fliG/DK842_00595 [fliG].
The complex of fliN/DK842_00560 [fliN] + DK842_00565 [fliM]/DK842_22040 [fliM] + fliG/DK842_00595 [fliG] acts indirectly on the complex of motA/DK842_12675 [motA]/DK842_21975 [motA] + DK842_16235 [motB]/DK842_17235 [motB]/DK842_21970 [motB].
DK842_02130 [cheD]/DK842_12585 [cheD] activates DK842_01470 [mcp] group.
DK842_03535 [cheR]/DK842_02140 [cheR]/DK842_21015 [cheR] activates and inhibits DK842_01470 [mcp] group by methylation.
DK842_02190 [cheZ] inhibits DK842_02160 [cheY] group by dephosphorylation.
fliN/DK842_00560 [fliN] inhibits DK842_02160 [cheY] group by dephosphorylation.
D-Ribose activates DK842_19760 [rbsB] group (DK842_19760 [rbsB], DK842_20275 [rbsB], DK842_07470 [rbsB], DK842_22115 [rbsB]).
Dipeptide activates DK842_02080 [dppA]/DK842_12095 [dppA]/DK842_13015 [dppA].
Serine activates DK842_08050 [tsr].
DK842_08050 [tsr] activates the complex of DK842_02150 [cheW]/DK842_21020 [cheW]/DK842_12595 [cheW] + DK842_02155 [cheA] group.

Genes
DK842_01470: hypothetical protein [K03406]
DK842_01290: methyl-accepting chemotaxis protein [K03406]
DK842_14200: methyl-accepting chemotaxis protein [K03406]
DK842_05760: hypothetical protein [K03406]
DK842_14345: methyl-accepting chemotaxis protein [K03406]
DK842_10140: hypothetical protein [K03406]
DK842_14660: chemotaxis protein [K03406]
DK842_06150: hypothetical protein [K03406]
DK842_10595: methyl-accepting chemotaxis protein [K03406]
DK842_10600: chemotaxis protein [K03406]
DK842_02145: diguanylate cyclase [K03406]
DK842_19480: chemotaxis protein [K03406]
DK842_15525: chemotaxis protein [K03406]
DK842_15645: hypothetical protein [K03406]
DK842_15745: chemotaxis protein [K03406]
DK842_15830: methyl-accepting chemotaxis protein [K03406]
DK842_20195: hypothetical protein [K03406]
DK842_03320: hypothetical protein [K03406]
DK842_20680: chemotaxis protein [K03406]
DK842_07920: hypothetical protein [K03406]
DK842_16430: hypothetical protein [K03406]
DK842_08015: methyl-accepting chemotaxis protein [K03406]
DK842_16675: chemotaxis protein [K03406]
DK842_21065: methyl-accepting chemotaxis protein [K03406]
DK842_21100: methyl-accepting chemotaxis protein [K03406]
DK842_12590: methyl-accepting chemotaxis protein [K03406]
DK842_12600: methyl-accepting chemotaxis protein [K03406]
DK842_12945: methyl-accepting chemotaxis protein [K03406]
DK842_17320: hypothetical protein [K03406]
DK842_21745: hypothetical protein [K03406]
DK842_04755: methyl-accepting chemotaxis protein [K03406]
DK842_04760: hypothetical protein [K03406]
DK842_04880: methyl-accepting chemotaxis protein [K03406]
DK842_09195: hypothetical protein [K03406]
DK842_05000: methyl-accepting chemotaxis protein [K03406]
DK842_09845: methyl-accepting chemotaxis protein [K03406]
DK842_08050: hypothetical protein [K05874]
DK842_19760: ribose ABC transporter substrate-binding protein [K10439]
DK842_20275: hypothetical protein [K10439]
DK842_07470: ABC transporter [K10439]
DK842_22115: ribose ABC transporter substrate-binding protein RbsB [K10439]
DK842_02080: ABC transporter substrate-binding protein [K12368]
DK842_12095: ABC transporter substrate-binding protein [K12368]
DK842_13015: ABC transporter substrate-binding protein [K12368]
DK842_02155: chemotaxis protein CheA [K03407; EC 2.7.13.3]
DK842_02195: chemotaxis protein CheA [K03407; EC 2.7.13.3]
DK842_12605: chemotaxis protein CheA [K03407; EC 2.7.13.3]
DK842_21005: hybrid sensor histidine kinase/response regulator [K03407; EC 2.7.13.3]
DK842_02150: chemotaxis protein CheW [K03408]
DK842_21020: chemotaxis protein CheW [K03408]
DK842_12595: chemotaxis protein CheW [K03408]
DK842_02160: response regulator [K03413]
DK842_02185: chemotaxis protein CheY [K03413]
DK842_21215: two-component system response regulator [K03413]
DK842_12615: two-component system response regulator [K03413]
DK842_02190: protein phosphatase CheZ [K03414]
DK842_00615: chemotaxis protein CheB [K03412; EC 3.1.1.61, 3.5.1.44]
DK842_02135: chemotaxis response regulator protein-glutamate methylesterase [K03412; EC 3.1.1.61, 3.5.1.44]
DK842_21000: chemotaxis response regulator protein-glutamate methylesterase [K03412; EC 3.1.1.61, 3.5.1.44]
DK842_12580: chemotaxis response regulator protein-glutamate methylesterase [K03412; EC 3.1.1.61, 3.5.1.44]
DK842_02175: fused signal transduction protein/response regulator [K03415]
DK842_02180: fused signal transduction protein/response regulator [K03415]
DK842_22210: fused signal transduction protein/response regulator [K03415]
DK842_02130: chemoreceptor glutamine deamidase CheD [K03411; EC 3.5.1.44]
DK842_12585: chemotaxis protein CheD [K03411; EC 3.5.1.44]
DK842_03535: chemotaxis protein CheR [K00575; EC 2.1.1.80]
DK842_02140: chemotaxis protein CheR [K00575; EC 2.1.1.80]
DK842_21015: protein-glutamate O-methyltransferase [K00575; EC 2.1.1.80]
DK842_00595: flagellar motor switch protein FliG [K02410]
fliG (DK842_22025): flagellar motor switch protein FliG [K02410]
DK842_00565: flagellar motor switch protein FliM [K02416]
DK842_22040: flagellar motor switch protein FliM [K02416]
DK842_00560: flagellar motor switch protein FliN [K02417]
fliN (DK842_22045): flagellar motor switch protein FliN [K02417]
DK842_12675: flagellar motor protein [K02556]
motA (DK842_17230): flagellar motor stator protein MotA [K02556]
DK842_21975: flagellar motor stator protein MotA [K02556]
DK842_16235: flagellar motor protein MotD [K02557]
DK842_17235: motility protein MotB [K02557]
DK842_21970: histidine kinase [K02557]
